Transport, Nuclear in Saccharomyces cerevisiae S288C
Subsystem of RM11 (cdanielmachado/yeast_36_strains), a genome-scale metabolic model of Saccharomyces cerevisiae S288C. It holds 28 reactions.
The model file names no subsystems; reactions are grouped by the subsystem or pathway that their identifiers have in BiGG, VMH, KEGG or MetaCyc, so a group may be only a fragment of its pathway.

reaction | equation | compartment | EC | gene rule | PMID
ACCOAtn: Acetyl CoA transport  nuclear | Acetyl-CoA [cytosol] <=> Acetyl-CoA [nucleus] | several | - | - | -
AKGt2n: 2 oxoglutarate nuclear transport via proton symport | 2-Oxoglutarate [cytosol] + H+ [cytosol] <=> 2-Oxoglutarate [nucleus] + H+ [nucleus] | several | - | - | -
AMPtn: AMP transport via diffusion  cytosol to nucleus | AMP [nucleus] <=> AMP [cytosol] | several | - | - | -
CBASPtn: N carbomoyl L aspartate transport  diffusion | N-Carbamoyl-L-aspartate [nucleus] <=> N-Carbamoyl-L-aspartate [cytosol] | several | - | - | -
CBPtn: Carbamoyl phosphate nuclear transport via diffusion | Carbamoyl phosphate [cytosol] <=> Carbamoyl phosphate [nucleus] | several | - | - | -
CDPtn: CDP nuclear transport | CDP [cytosol] <=> CDP [nucleus] | several | - | - | -
CO2tn: CO2 nuclear transport via diffusion | CO2 [nucleus] <=> CO2 [cytosol] | several | - | - | -
COAtn: Coenzyme A transport  nuclear | Coenzyme A [cytosol] <=> Coenzyme A [nucleus] | several | - | - | -
DADPtn: DADP nuclear transport | DADP [cytosol] <=> DADP [nucleus] | several | - | - | -
DCDPtn: DCDP nuclear transport | DCDP [cytosol] <=> DCDP [nucleus] | several | - | - | -
DGDPtn: DGDP nuclear transport | DGDP [cytosol] <=> DGDP [nucleus] | several | - | - | -
DUMPtn: DUMP nuclear transport | DUMP [cytosol] <=> DUMP [nucleus] | several | - | - | -
GDPtn: GDP nuclear transport | GDP [cytosol] <=> GDP [nucleus] | several | - | - | -
GLNt2n: Glutamine nuclear transport via proton symport | L-Glutamine [cytosol] + H+ [cytosol] <=> L-Glutamine [nucleus] + H+ [nucleus] | several | - | - | -
GLUt2n: Glutamate nuclear transport via proton symport | L-Glutamate [cytosol] + H+ [cytosol] <=> L-Glutamate [nucleus] + H+ [nucleus] | several | - | - | -
H2O2tn: Hydrogen peroxide nuclear transport | Hydrogen peroxide [cytosol] <=> Hydrogen peroxide [nucleus] | several | - | - | -
H2Otn: H2O transport  nuclear | H2O [nucleus] <=> H2O [cytosol] | several | - | - | -
HCO3tn: Bicarbonate nuclear transport via diffusion | Bicarbonate [cytosol] <=> Bicarbonate [nucleus] | several | - | - | -
MI145Ptn: 1D myo Inositol 1 4 5 trisphosphate nuclear transport via diffusion | 1D myo Inositol 1 4 5 trisphosphate [cytosol] <=> 1D myo Inositol 1 4 5 trisphosphate [nucleus] | several | - | - | -
MINOHPtn: Inositol hexakisphosphate nuclear transport  diffusion | Myo-Inositol hexakisphosphate [cytosol] <=> Myo-Inositol hexakisphosphate [nucleus] | several | - | - | -
NADtn: NAD transport  nuclear through pores | Nicotinamide adenine dinucleotide [nucleus] <=> Nicotinamide adenine dinucleotide [cytosol] | several | - | - | -
NH4tn: Ammonia nuclear transport | Ammonium [cytosol] <=> Ammonium [nucleus] | several | - | - | -
PIt2n: Phosphate nuclear transport via proton symport | H+ [cytosol] + Phosphate [cytosol] <=> H+ [nucleus] + Phosphate [nucleus] | several | - | - | -
PTD1INOtn_SC: Phosphatidyl 1D myo insoitol nuclear transport  yeast specific | Phosphatidyl 1D myo inositol yeast specific [cytosol] <=> Phosphatidyl 1D myo inositol yeast specific [nucleus] | several | - | - | -
PTD4INOtn_SC: Phosphatidyl 1D myo 4 inositol nuclear transport  yeast specific | Phosphatidyl 1D myo 4 inositol yeast specific [cytosol] <=> Phosphatidyl 1D myo 4 inositol yeast specific [nucleus] | several | - | - | -
UMPtn: UMP nuclear transport | UMP [cytosol] <=> UMP [nucleus] | several | - | - | -
ASPt2n: Aspartate nuclear transport via proton symport | L-Aspartate [cytosol] + H+ [cytosol] <=> L-Aspartate [nucleus] + H+ [nucleus] | several | - | - | -
ASPt5n: L aspartate nuclear transport via diffusion | L-Aspartate [nucleus] <=> L-Aspartate [cytosol] | several | - | - | -